Tropane, piperidine and pyridine alkaloid biosynthesis in Brucella abortus biovar 1 (strain 9-941)
Subsystem of Path2Models BMID000000141881, a genome-scale metabolic model of Brucella abortus biovar 1 (strain 9-941). It holds 3 reactions and 6 genes.
The model assigns no subsystems; reactions are grouped by the KEGG pathway of their KEGG reaction, so a group may be only a fragment of its pathway. Arrows are two-way because the pipeline did not curate directions.

reaction | equation | compartment | EC | gene rule | PMID
L-Phenylalanine:2-oxoglutarate aminotransferase | 2-oxoglutarate + L-phenylalanine ⇌ keto-phenylpyruvate + L-glutamate | intracellular | 2.6.1.1, 2.6.1.24, 2.6.1.42, 2.6.1.5, 2.6.1.57, 2.6.1.58, 2.6.1.60, 2.6.1.7, 2.6.1.9 | BruAb1_0653 or BruAb1_1963 or BruAb1_1488 or MetaCyc_GJC2_1519_MONOMER | -
L-phenylalanine:pyruvate aminotransferase | pyruvate + L-phenylalanine ⇌ keto-phenylpyruvate + L-alanine zwitterion | intracellular | 2.6.1.58 | BruAb1_0653 or BruAb1_1488 or BruAb1_1963 | -
putrescine:putrescine 4-aminobutyltransferase (ammonia-forming) | NH4(+) + sym-homospermidinium(3+) ⇌ 2 putrescine | intracellular | 2.5.1.44 | BruAb2_0078 or MetaCyc_GJC2_2287_MONOMER | -

Genes: BruAb1_0653, BruAb1_1963, BruAb1_1488, MetaCyc_GJC2_1519_MONOMER, BruAb2_0078, MetaCyc_GJC2_2287_MONOMER